modelPP_COL (edkerk/pcSecYeastSpecies): Transport (part 27 of 31)
Organism: Komagataella phaffii GS115
6211 reactions and 186 genes.
The model file names no subsystems; reactions are grouped by the subsystem or pathway that their identifiers have in BiGG, VMH, KEGG or MetaCyc, so a group may be only a fragment of its pathway.

- PAS_chr4_0606_folding [endoplasmic reticulum membrane] + PAS_chr1-1_0180_folding [cytoplasm] + PAS_chr1-3_0161_folding [endoplasmic reticulum membrane] + PAS_chr2-2_0453_folding [Golgi membrane] + PAS_chr1-1_0048_folding [cytoplasm] + PAS_chr4_0484_folding [cytoplasm] => sec_Sec12p_Sar1p_Shl23p_Lst1p_Bet1p_Bos1p_complex [endoplasmic reticulum membrane]. sec_Sec12p_Sar1p_Shl23p_Lst1p_Bet1p_Bos1p_complex_formation, no gene assigned.
- PAS_chr4_0606_folding [endoplasmic reticulum membrane] + PAS_chr1-1_0180_folding [cytoplasm] + PAS_chr4_0600_folding [cytoplasm] + PAS_chr3_0614_folding [cytoplasm] + PAS_chr1-3_0161_folding [endoplasmic reticulum membrane] + PAS_chr2-2_0453_folding [Golgi membrane] + PAS_chr2-1_0287_folding [endoplasmic reticulum membrane] => sec_Sec12p_Sar1p_Sec23p_Sec24p_Erv29p_Bet1p_Bos1p_complex [endoplasmic reticulum membrane]. sec_Sec12p_Sar1p_Sec23p_Sec24p_Erv29p_Bet1p_Bos1p_complex_formation, no gene assigned.
- PAS_chr4_0606_folding [endoplasmic reticulum membrane] + PAS_chr1-1_0180_folding [cytoplasm] + PAS_chr1-3_0161_folding [endoplasmic reticulum membrane] + PAS_chr2-2_0453_folding [Golgi membrane] + PAS_chr1-1_0048_folding [cytoplasm] + PAS_chr4_0484_folding [cytoplasm] + PAS_chr2-1_0287_folding [endoplasmic reticulum membrane] => sec_Sec12p_Sar1p_Shl23p_Lst1p_Erv29p_Bet1p_Bos1p_complex [endoplasmic reticulum membrane]. sec_Sec12p_Sar1p_Shl23p_Lst1p_Erv29p_Bet1p_Bos1p_complex_formation, no gene assigned.
- 12 H2O [cytoplasm] + 12 ATP [cytoplasm] + PAS_chr1-3_0202_translocate_3 [cytoplasm] => 12 H+ [cytoplasm] + 12 Phosphate [cytoplasm] + 12 ADP [cytoplasm] + PAS_chr1-3_0202 [endoplasmic reticulum]. PAS_chr1-3_0202_Post_translation_PSTA_sec_BIP_NEFS_complex, no gene assigned.
- H2O [cytoplasm] + PAS_chr1-3_0202_translocate_3 [cytoplasm] => PAS_chr1-3_0202 [endoplasmic reticulum] + PAS_chr1-3_0202_sp [endoplasmic reticulum]. PAS_chr1-3_0202_Signal peptidase, no gene assigned.
- PAS_chr1-3_0202_sp [endoplasmic reticulum] => PAS_chr1-3_0202_sp [cytoplasm]. PAS_chr1-3_0202_export sp to cytosol, no gene assigned.
- 8 Ubiquitin_for_Transfer [cytoplasm] + PAS_chr1-3_0202_OG_M1_misf_G5 [endoplasmic reticulum] => 8 Ubiquitin [cytoplasm] + PAS_chr1-3_0202_OG_M1_misf_G6 [cytoplasm]. PAS chr1-3 0202 OG M1 ERADM sec Sbh1p Sss1p Ssh1p Cdc48p Ubx2p Ufd1p Npl4p complex, no gene assigned.
- PAS_chr1-3_0202_OG_M1_misf_G6 [cytoplasm] => D-Mannose [endoplasmic reticulum] + PAS_chr1-3_0202_misfolding [cytoplasm]. PAS chr1-3 0202 OG M1 ERAD sec Dsk2p Rad23p Png1p Uba1p complex, no gene assigned.
- PAS_chr1-3_0202_OG_M1_COP_coated [endoplasmic reticulum] => PAS_chr1-3_0202_OG_M1_COP_coated [cytoplasm]. PAS_chr1-3_0202_OG_M1_COPII_common_ERGLA_Sec12p_Sar1p_Sec23p_Sec24p_Erv29p COPII formation, no gene assigned.
- H2O [cytoplasm] + GTP [cytoplasm] + PAS_chr1-3_0202_OG_M1_COP_coated [cytoplasm] => H+ [cytoplasm] + Phosphate [cytoplasm] + GDP [cytoplasm] + PAS_chr1-3_0202_OG_M1 [Golgi]. PAS_chr1-3_0202_OG_M1_COPII_common_ERGLA_Ypt1p_Uso1p_bug1p_Bet3p_Bet5p_Trs20p_Trs23p_Trs31p_Trs33p COPII fusion, no gene assigned.
- 2 H2O [cytoplasm] + 2 GTP [cytoplasm] + PAS_chr1-3_0202_OG_M1_GOG_G1_mature [Golgi] => 2 H+ [cytoplasm] + 2 Phosphate [cytoplasm] + 2 GDP [cytoplasm] + PAS_chr1-3_0202_OG_M1_GOG_G1_mature_COPI_G1 [cytoplasm]. PAS chr1-3 0202 OG M1 GOG G1 mature GLER COPI formation Arf1p Gea2p Rer1p Erd2p Cop1p Sec26p Sec27p Sec21p Ret2p Sec28p Ret3p, no gene assigned.
- PAS_chr1-3_0202_OG_M1_GOG_G1_mature_COPI_G1 [cytoplasm] => PAS_chr1-3_0202_mature [endoplasmic reticulum]. PAS chr1-3 0202 OG M1 GOG G1 mature GLER COPI uncoating and fission Rer1p Ret2p Cop1p Sec27p Sec21p Bet1p, no gene assigned.
- PAS_chr1-3_0202_mature [endoplasmic reticulum] => PAS_chr1-3_0202_folding [endoplasmic reticulum membrane]. PAS_chr1-3_0202_OG_M1_GOG_G1_mature_GLER3_final demand, no gene assigned.
- PAS_chr1-3_0209_translocate_2 [cytoplasm] => PAS_chr1-3_0209 [endoplasmic reticulum]. PAS_chr1-3_0209_Post_translation_PSTB_sec_Get1_Get2_complex, no gene assigned.
- 8 Ubiquitin_for_Transfer [cytoplasm] + PAS_chr1-3_0209_GPI_G6_misf_G5 [endoplasmic reticulum] => 8 Ubiquitin [cytoplasm] + PAS_chr1-3_0209_GPI_G6_misf_G6 [cytoplasm]. PAS_chr1-3_0209_GPI_G6_Survaliancecplx formation of misfoled protein_Yos9p_Hrd1p_Hrd3p, no gene assigned.
- PAS_chr1-3_0209_GPI_G6_GPI_G1_COP [endoplasmic reticulum] => PAS_chr1-3_0209_GPI_G6_GPI_G2_COP [cytoplasm]. PAS_chr1-3_0209_GPI_G6_COPII_GPI_ERGLB_Sec13p_Sec31p_Sec16p_Sed4p_Sec5p_Sec17p COPII formation, no gene assigned.
- H2O [cytoplasm] + GTP [cytoplasm] + PAS_chr1-3_0209_GPI_G6_GPI_G2_COP [cytoplasm] => H+ [cytoplasm] + Phosphate [cytoplasm] + GDP [cytoplasm] + PAS_chr1-3_0209_GPI_G6 [Golgi]. PAS_chr1-3_0209_GPI_G6_COPII_GPI_ERGLB_Ypt1p_Uso1p_Bet3p_Bet5p_Trs20p_Trs23p_Trs31p_Trs33p_complex COPII fusion, no gene assigned.
- 4 H2O [cytoplasm] + 4 GTP [cytoplasm] + PAS_chr1-3_0209_GPI_G6_mature [Golgi] => 4 H+ [cytoplasm] + 4 Phosphate [cytoplasm] + 4 GDP [cytoplasm] + PAS_chr1-3_0209_folding [vacuolar membrane]. PAS_chr1-3_0209_GPI_G6_mature_Direct vacuol transit pathway_Apl6p_Aps3p_Apm3p_Apl5p_Vam3p_Clc1p_Chc1p_Arf1p_Swa2p_Vps1p, no gene assigned.
- 5 H2O [cytoplasm] + 5 ATP [cytoplasm] + PAS_chr1-3_0236_translocate_3 [cytoplasm] => 5 H+ [cytoplasm] + 5 Phosphate [cytoplasm] + 5 ADP [cytoplasm] + PAS_chr1-3_0236 [endoplasmic reticulum]. PAS_chr1-3_0236_Post_translation_PSTA_sec_BIP_NEFS_complex, no gene assigned.
- H2O [cytoplasm] + PAS_chr1-3_0236_translocate_3 [cytoplasm] => PAS_chr1-3_0236 [endoplasmic reticulum] + PAS_chr1-3_0236_sp [endoplasmic reticulum]. PAS_chr1-3_0236_Signal peptidase, no gene assigned.
- PAS_chr1-3_0236_sp [endoplasmic reticulum] => PAS_chr1-3_0236_sp [cytoplasm]. PAS_chr1-3_0236_export sp to cytosol, no gene assigned.
- 8 Ubiquitin_for_Transfer [cytoplasm] + PAS_chr1-3_0236_M9_misf_G5 [endoplasmic reticulum] => 8 Ubiquitin [cytoplasm] + PAS_chr1-3_0236_M9_misf_G6 [cytoplasm]. PAS chr1-3 0236 M9 ERADM sec Sbh1p Sss1p Ssh1p Cdc48p Ubx2p Ufd1p Npl4p complex, no gene assigned.
- PAS_chr1-3_0236_M9_misf_G6 [cytoplasm] => 2 N-Acetyl-D-glucosamine 1-phosphate [cytoplasm] + 7 D-Mannose [endoplasmic reticulum] + PAS_chr1-3_0236_misfolding [cytoplasm]. PAS chr1-3 0236 M9 ERAD sec Dsk2p Rad23p Png1p Uba1p complex, no gene assigned.
- PAS_chr1-3_0236_M8_COP_coated [endoplasmic reticulum] => PAS_chr1-3_0236_M8_COP_coated [cytoplasm]. PAS_chr1-3_0236_M8_COPII_common_ERGLA_Sec12p_Sar1p_Sec23p_Sec24p_Erv29p COPII formation, no gene assigned.
- H2O [cytoplasm] + GTP [cytoplasm] + PAS_chr1-3_0236_M8_COP_coated [cytoplasm] => H+ [cytoplasm] + Phosphate [cytoplasm] + GDP [cytoplasm] + PAS_chr1-3_0236_M8 [Golgi]. PAS_chr1-3_0236_M8_COPII_common_ERGLA_Ypt1p_Uso1p_bug1p_Bet3p_Bet5p_Trs20p_Trs23p_Trs31p_Trs33p COPII fusion, no gene assigned.
- 2 H2O [cytoplasm] + 2 GTP [cytoplasm] + PAS_chr1-3_0236_M8_GNG_G4_mature [Golgi] => 2 H+ [cytoplasm] + 2 Phosphate [cytoplasm] + 2 GDP [cytoplasm] + PAS_chr1-3_0236_M8_GNG_G4_mature_COPI_G1 [cytoplasm]. PAS chr1-3 0236 M8 GNG G4 mature GLER COPI formation Arf1p Gea2p Rer1p Erd2p Cop1p Sec26p Sec27p Sec21p Ret2p Sec28p Ret3p, no gene assigned.
- PAS_chr1-3_0236_M8_GNG_G4_mature_COPI_G1 [cytoplasm] => PAS_chr1-3_0236_mature [endoplasmic reticulum]. PAS chr1-3 0236 M8 GNG G4 mature GLER COPI uncoating and fission Rer1p Ret2p Cop1p Sec27p Sec21p Bet1p, no gene assigned.
- PAS_chr1-3_0236_mature [endoplasmic reticulum] => PAS_chr1-3_0236_folding [endoplasmic reticulum membrane]. PAS_chr1-3_0236_M8_GNG_G4_mature_GLER3_final demand, no gene assigned.
- 17 H2O [cytoplasm] + 17 ATP [cytoplasm] + PAS_chr1-4_0037_translocate_3 [cytoplasm] => 17 H+ [cytoplasm] + 17 Phosphate [cytoplasm] + 17 ADP [cytoplasm] + PAS_chr1-4_0037 [endoplasmic reticulum]. PAS_chr1-4_0037_Post_translation_PSTA_sec_BIP_NEFS_complex, no gene assigned.
- H2O [cytoplasm] + PAS_chr1-4_0037_translocate_3 [cytoplasm] => PAS_chr1-4_0037 [endoplasmic reticulum] + PAS_chr1-4_0037_sp [endoplasmic reticulum]. PAS_chr1-4_0037_Signal peptidase, no gene assigned.
- PAS_chr1-4_0037_sp [endoplasmic reticulum] => PAS_chr1-4_0037_sp [cytoplasm]. PAS_chr1-4_0037_export sp to cytosol, no gene assigned.
- 8 Ubiquitin_for_Transfer [cytoplasm] + PAS_chr1-4_0037_M9_misf_G5 [endoplasmic reticulum] => 8 Ubiquitin [cytoplasm] + PAS_chr1-4_0037_M9_misf_G6 [cytoplasm]. PAS chr1-4 0037 M9 ERADM sec Sbh1p Sss1p Ssh1p Cdc48p Ubx2p Ufd1p Npl4p complex, no gene assigned.
- PAS_chr1-4_0037_M9_misf_G6 [cytoplasm] => 2 N-Acetyl-D-glucosamine 1-phosphate [cytoplasm] + 7 D-Mannose [endoplasmic reticulum] + PAS_chr1-4_0037_misfolding [cytoplasm]. PAS chr1-4 0037 M9 ERAD sec Dsk2p Rad23p Png1p Uba1p complex, no gene assigned.
- PAS_chr1-4_0037_M8_COP_coated [endoplasmic reticulum] => PAS_chr1-4_0037_M8_COP_coated [cytoplasm]. PAS_chr1-4_0037_M8_COPII_common_ERGLA_Sec12p_Sar1p_Sec23p_Sec24p_Erv29p COPII formation, no gene assigned.
- H2O [cytoplasm] + GTP [cytoplasm] + PAS_chr1-4_0037_M8_COP_coated [cytoplasm] => H+ [cytoplasm] + Phosphate [cytoplasm] + GDP [cytoplasm] + PAS_chr1-4_0037_M8 [Golgi]. PAS_chr1-4_0037_M8_COPII_common_ERGLA_Ypt1p_Uso1p_bug1p_Bet3p_Bet5p_Trs20p_Trs23p_Trs31p_Trs33p COPII fusion, no gene assigned.
- 2 H2O [cytoplasm] + 2 GTP [cytoplasm] + PAS_chr1-4_0037_M8_GNG_G4_mature [Golgi] => 2 H+ [cytoplasm] + 2 Phosphate [cytoplasm] + 2 GDP [cytoplasm] + PAS_chr1-4_0037_M8_GNG_G4_mature_COPI_G1 [cytoplasm]. PAS chr1-4 0037 M8 GNG G4 mature GLER COPI formation Arf1p Gea2p Rer1p Erd2p Cop1p Sec26p Sec27p Sec21p Ret2p Sec28p Ret3p, no gene assigned.
- PAS_chr1-4_0037_M8_GNG_G4_mature_COPI_G1 [cytoplasm] => PAS_chr1-4_0037_mature [endoplasmic reticulum]. PAS chr1-4 0037 M8 GNG G4 mature GLER COPI uncoating and fission Rer1p Ret2p Cop1p Sec27p Sec21p Bet1p, no gene assigned.
- PAS_chr1-4_0037_mature [endoplasmic reticulum] => PAS_chr1-4_0037_folding [endoplasmic reticulum membrane]. PAS_chr1-4_0037_M8_GNG_G4_mature_GLER3_final demand, no gene assigned.
- PAS_chr1-4_0037_folding [endoplasmic reticulum membrane] => sec_Mnn2pB_complex [Golgi membrane]. sec_Mnn2pB_complex_formation, no gene assigned.
- PAS_chr1-4_0091_peptide [cytoplasm] => PAS_chr1-4_0091_peptide [mitochondrion]. Importing PAS_chr1-4_0091 into m, no gene assigned.
- PAS_chr1-4_0091_subunit [mitochondrion] => PAS_chr1-4_0091_subunit [cytoplasm]. export PAS_chr1-4_0091 subunit from m, no gene assigned.
- PAS_chr1-4_0091_subunit [mitochondrion] => PAS_chr1-4_0091_subunit [cytoplasm]. export PAS_chr1-4_0091 subunit from m, no gene assigned.
- 12 H2O [cytoplasm] + 12 ATP [cytoplasm] + PAS_chr1-4_0629_translocate_3 [cytoplasm] => 12 H+ [cytoplasm] + 12 Phosphate [cytoplasm] + 12 ADP [cytoplasm] + PAS_chr1-4_0629 [endoplasmic reticulum]. PAS_chr1-4_0629_Post_translation_PSTA_sec_BIP_NEFS_complex, no gene assigned.
- H2O [cytoplasm] + PAS_chr1-4_0629_translocate_3 [cytoplasm] => PAS_chr1-4_0629 [endoplasmic reticulum] + PAS_chr1-4_0629_sp [endoplasmic reticulum]. PAS_chr1-4_0629_Signal peptidase, no gene assigned.
- PAS_chr1-4_0629_sp [endoplasmic reticulum] => PAS_chr1-4_0629_sp [cytoplasm]. PAS_chr1-4_0629_export sp to cytosol, no gene assigned.
- 8 Ubiquitin_for_Transfer [cytoplasm] + PAS_chr1-4_0629_OG_M1_M9_misf_G5 [endoplasmic reticulum] => 8 Ubiquitin [cytoplasm] + PAS_chr1-4_0629_OG_M1_M9_misf_G6 [cytoplasm]. PAS chr1-4 0629 OG M1 M9 ERADM sec Sbh1p Sss1p Ssh1p Cdc48p Ubx2p Ufd1p Npl4p complex, no gene assigned.
- PAS_chr1-4_0629_OG_M1_M9_misf_G6 [cytoplasm] => 4 N-Acetyl-D-glucosamine 1-phosphate [cytoplasm] + 15 D-Mannose [endoplasmic reticulum] + PAS_chr1-4_0629_misfolding [cytoplasm]. PAS chr1-4 0629 OG M1 M9 ERAD sec Dsk2p Rad23p Png1p Uba1p complex, no gene assigned.
- PAS_chr1-4_0629_OG_M1_M8_COP_coated [endoplasmic reticulum] => PAS_chr1-4_0629_OG_M1_M8_COP_coated [cytoplasm]. PAS_chr1-4_0629_OG_M1_M8_COPII_common_ERGLA_Sec12p_Sar1p_Sec23p_Sec24p_Erv29p COPII formation, no gene assigned.
- H2O [cytoplasm] + GTP [cytoplasm] + PAS_chr1-4_0629_OG_M1_M8_COP_coated [cytoplasm] => H+ [cytoplasm] + Phosphate [cytoplasm] + GDP [cytoplasm] + PAS_chr1-4_0629_OG_M1_M8 [Golgi]. PAS_chr1-4_0629_OG_M1_M8_COPII_common_ERGLA_Ypt1p_Uso1p_bug1p_Bet3p_Bet5p_Trs20p_Trs23p_Trs31p_Trs33p COPII fusion, no gene assigned.
- 2 H2O [cytoplasm] + 2 GTP [cytoplasm] + PAS_chr1-4_0629_OG_M1_M8_GNG_G4_GOG_G1_mature [Golgi] => 2 H+ [cytoplasm] + 2 Phosphate [cytoplasm] + 2 GDP [cytoplasm] + PAS_chr1-4_0629_OG_M1_M8_GNG_G4_GOG_G1_mature_COPI_G1 [cytoplasm]. PAS chr1-4 0629 OG M1 M8 GNG G4 GOG G1 mature GLER COPI formation Arf1p Gea2p Rer1p Erd2p Cop1p Sec26p Sec27p Sec21p Ret2p Sec28p Ret3p, no gene assigned.
- PAS_chr1-4_0629_OG_M1_M8_GNG_G4_GOG_G1_mature_COPI_G1 [cytoplasm] => PAS_chr1-4_0629_mature [endoplasmic reticulum]. PAS chr1-4 0629 OG M1 M8 GNG G4 GOG G1 mature GLER COPI uncoating and fission Rer1p Ret2p Cop1p Sec27p Sec21p Bet1p, no gene assigned.
- PAS_chr1-4_0629_mature [endoplasmic reticulum] => PAS_chr1-4_0629_folding [endoplasmic reticulum membrane]. PAS_chr1-4_0629_OG_M1_M8_GNG_G4_GOG_G1_mature_GLER3_final demand, no gene assigned.
- PAS_chr2-1_0039_peptide [cytoplasm] => PAS_chr2-1_0039_peptide [vacuole]. Importing PAS_chr2-1_0039 into v, no gene assigned.
- PAS_chr2-1_0039_subunit [vacuole] => PAS_chr2-1_0039_subunit [cytoplasm]. export PAS_chr2-1_0039 subunit from v, no gene assigned.
- PAS_chr2-1_0039_subunit [vacuole] => PAS_chr2-1_0039_subunit [cytoplasm]. export PAS_chr2-1_0039 subunit from v, no gene assigned.
- 8 H2O [cytoplasm] + 8 ATP [cytoplasm] + PAS_chr2-1_0287_translocate_3 [cytoplasm] => 8 H+ [cytoplasm] + 8 Phosphate [cytoplasm] + 8 ADP [cytoplasm] + PAS_chr2-1_0287 [endoplasmic reticulum]. PAS_chr2-1_0287_Post_translation_PSTA_sec_BIP_NEFS_complex, no gene assigned.
- H2O [cytoplasm] + PAS_chr2-1_0287_translocate_3 [cytoplasm] => PAS_chr2-1_0287 [endoplasmic reticulum] + PAS_chr2-1_0287_sp [endoplasmic reticulum]. PAS_chr2-1_0287_Signal peptidase, no gene assigned.
- PAS_chr2-1_0287_sp [endoplasmic reticulum] => PAS_chr2-1_0287_sp [cytoplasm]. PAS_chr2-1_0287_export sp to cytosol, no gene assigned.
- 8 Ubiquitin_for_Transfer [cytoplasm] + PAS_chr2-1_0287_OG_M1_M9_misf_G5 [endoplasmic reticulum] => 8 Ubiquitin [cytoplasm] + PAS_chr2-1_0287_OG_M1_M9_misf_G6 [cytoplasm]. PAS chr2-1 0287 OG M1 M9 ERADM sec Sbh1p Sss1p Ssh1p Cdc48p Ubx2p Ufd1p Npl4p complex, no gene assigned.
- PAS_chr2-1_0287_OG_M1_M9_misf_G6 [cytoplasm] => 2 N-Acetyl-D-glucosamine 1-phosphate [cytoplasm] + 8 D-Mannose [endoplasmic reticulum] + PAS_chr2-1_0287_misfolding [cytoplasm]. PAS chr2-1 0287 OG M1 M9 ERAD sec Dsk2p Rad23p Png1p Uba1p complex, no gene assigned.
- PAS_chr2-1_0287_OG_M1_M8_COP_coated [endoplasmic reticulum] => PAS_chr2-1_0287_OG_M1_M8_COP_coated [cytoplasm]. PAS_chr2-1_0287_OG_M1_M8_COPII_common_ERGLA_Sec12p_Sar1p_Sec23p_Sec24p_Erv29p COPII formation, no gene assigned.
- H2O [cytoplasm] + GTP [cytoplasm] + PAS_chr2-1_0287_OG_M1_M8_COP_coated [cytoplasm] => H+ [cytoplasm] + Phosphate [cytoplasm] + GDP [cytoplasm] + PAS_chr2-1_0287_OG_M1_M8 [Golgi]. PAS_chr2-1_0287_OG_M1_M8_COPII_common_ERGLA_Ypt1p_Uso1p_bug1p_Bet3p_Bet5p_Trs20p_Trs23p_Trs31p_Trs33p COPII fusion, no gene assigned.
- 2 H2O [cytoplasm] + 2 GTP [cytoplasm] + PAS_chr2-1_0287_OG_M1_M8_GNG_G4_GOG_G1_mature [Golgi] => 2 H+ [cytoplasm] + 2 Phosphate [cytoplasm] + 2 GDP [cytoplasm] + PAS_chr2-1_0287_OG_M1_M8_GNG_G4_GOG_G1_mature_COPI_G1 [cytoplasm]. PAS chr2-1 0287 OG M1 M8 GNG G4 GOG G1 mature GLER COPI formation Arf1p Gea2p Rer1p Erd2p Cop1p Sec26p Sec27p Sec21p Ret2p Sec28p Ret3p, no gene assigned.
- PAS_chr2-1_0287_OG_M1_M8_GNG_G4_GOG_G1_mature_COPI_G1 [cytoplasm] => PAS_chr2-1_0287_mature [endoplasmic reticulum]. PAS chr2-1 0287 OG M1 M8 GNG G4 GOG G1 mature GLER COPI uncoating and fission Rer1p Ret2p Cop1p Sec27p Sec21p Bet1p, no gene assigned.
- PAS_chr2-1_0287_mature [endoplasmic reticulum] => PAS_chr2-1_0287_folding [endoplasmic reticulum membrane]. PAS_chr2-1_0287_OG_M1_M8_GNG_G4_GOG_G1_mature_GLER3_final demand, no gene assigned.
- 14 H2O [cytoplasm] + 14 ATP [cytoplasm] + PAS_chr2-1_0379_translocate_3 [cytoplasm] => 14 H+ [cytoplasm] + 14 Phosphate [cytoplasm] + 14 ADP [cytoplasm] + PAS_chr2-1_0379 [endoplasmic reticulum]. PAS_chr2-1_0379_Post_translation_PSTA_sec_BIP_NEFS_complex, no gene assigned.
- H2O [cytoplasm] + PAS_chr2-1_0379_translocate_3 [cytoplasm] => PAS_chr2-1_0379 [endoplasmic reticulum] + PAS_chr2-1_0379_sp [endoplasmic reticulum]. PAS_chr2-1_0379_Signal peptidase, no gene assigned.
- PAS_chr2-1_0379_sp [endoplasmic reticulum] => PAS_chr2-1_0379_sp [cytoplasm]. PAS_chr2-1_0379_export sp to cytosol, no gene assigned.
- 8 Ubiquitin_for_Transfer [cytoplasm] + PAS_chr2-1_0379_M9_misf_G5 [endoplasmic reticulum] => 8 Ubiquitin [cytoplasm] + PAS_chr2-1_0379_M9_misf_G6 [cytoplasm]. PAS_chr2-1_0379_M9_Survaliancecplx formation of misfoled protein_Yos9p_Hrd1p_Hrd3p, no gene assigned.
- PAS_chr2-1_0379_M9_misf_G6 [cytoplasm] => 4 N-Acetyl-D-glucosamine 1-phosphate [cytoplasm] + 14 D-Mannose [endoplasmic reticulum] + PAS_chr2-1_0379_misfolding [cytoplasm]. PAS chr2-1 0379 M9 ERAD sec Dsk2p Rad23p Png1p Uba1p complex, no gene assigned.
- PAS_chr2-1_0379_M8_COP_coated [endoplasmic reticulum] => PAS_chr2-1_0379_M8_COP_coated [cytoplasm]. PAS_chr2-1_0379_M8_COPII_common_ERGLA_Sec12p_Sar1p_Sec23p_Sec24p_Erv29p COPII formation, no gene assigned.
- H2O [cytoplasm] + GTP [cytoplasm] + PAS_chr2-1_0379_M8_COP_coated [cytoplasm] => H+ [cytoplasm] + Phosphate [cytoplasm] + GDP [cytoplasm] + PAS_chr2-1_0379_M8 [Golgi]. PAS_chr2-1_0379_M8_COPII_common_ERGLA_Ypt1p_Uso1p_Bet3p_Bet5p_Trs20p_Trs23p_Trs31p_Trs33p COPII fusion, no gene assigned.
- 2 H2O [cytoplasm] + 2 GTP [cytoplasm] + PAS_chr2-1_0379_M8_GNG_G4_mature [Golgi] => 2 H+ [cytoplasm] + 2 Phosphate [cytoplasm] + 2 GDP [cytoplasm] + PAS_chr2-1_0379_M8_GNG_G4_mature_COPI_G1 [cytoplasm]. PAS chr2-1 0379 M8 GNG G4 mature GLER COPI formation Arf1p Gea2p Rer1p Erd2p Cop1p Sec26p Sec27p Sec21p Ret2p Sec28p Ret3p, no gene assigned.
- PAS_chr2-1_0379_M8_GNG_G4_mature_COPI_G1 [cytoplasm] => PAS_chr2-1_0379_mature [endoplasmic reticulum]. PAS chr2-1 0379 M8 GNG G4 mature GLER COPI uncoating and fission Rer1p Ret2p Cop1p Sec27p Sec21p Bet1p, no gene assigned.
- PAS_chr2-1_0379_mature [endoplasmic reticulum] => PAS_chr2-1_0379_folding [endoplasmic reticulum membrane]. PAS_chr2-1_0379_M8_GNG_G4_mature_GLER3_final demand, no gene assigned.
- 15 H2O [cytoplasm] + 15 ATP [cytoplasm] + PAS_chr2-1_0417_translocate_3 [cytoplasm] => 15 H+ [cytoplasm] + 15 Phosphate [cytoplasm] + 15 ADP [cytoplasm] + PAS_chr2-1_0417 [endoplasmic reticulum]. PAS_chr2-1_0417_Post_translation_PSTA_sec_BIP_NEFS_complex, no gene assigned.
- H2O [cytoplasm] + PAS_chr2-1_0417_translocate_3 [cytoplasm] => PAS_chr2-1_0417 [endoplasmic reticulum] + PAS_chr2-1_0417_sp [endoplasmic reticulum]. PAS_chr2-1_0417_Signal peptidase, no gene assigned.
- PAS_chr2-1_0417_sp [endoplasmic reticulum] => PAS_chr2-1_0417_sp [cytoplasm]. PAS_chr2-1_0417_export sp to cytosol, no gene assigned.
- 8 Ubiquitin_for_Transfer [cytoplasm] + PAS_chr2-1_0417_OG_M1_M9_misf_G5 [endoplasmic reticulum] => 8 Ubiquitin [cytoplasm] + PAS_chr2-1_0417_OG_M1_M9_misf_G6 [cytoplasm]. PAS chr2-1 0417 OG M1 M9 ERADM sec Sbh1p Sss1p Ssh1p Cdc48p Ubx2p Ufd1p Npl4p complex, no gene assigned.
- PAS_chr2-1_0417_OG_M1_M9_misf_G6 [cytoplasm] => 4 N-Acetyl-D-glucosamine 1-phosphate [cytoplasm] + 15 D-Mannose [endoplasmic reticulum] + PAS_chr2-1_0417_misfolding [cytoplasm]. PAS chr2-1 0417 OG M1 M9 ERAD sec Dsk2p Rad23p Png1p Uba1p complex, no gene assigned.
- PAS_chr2-1_0417_OG_M1_M8_COP_coated [endoplasmic reticulum] => PAS_chr2-1_0417_OG_M1_M8_COP_coated [cytoplasm]. PAS_chr2-1_0417_OG_M1_M8_COPII_common_ERGLA_Sec12p_Sar1p_Sec23p_Sec24p_Erv29p COPII formation, no gene assigned.
- H2O [cytoplasm] + GTP [cytoplasm] + PAS_chr2-1_0417_OG_M1_M8_COP_coated [cytoplasm] => H+ [cytoplasm] + Phosphate [cytoplasm] + GDP [cytoplasm] + PAS_chr2-1_0417_OG_M1_M8 [Golgi]. PAS_chr2-1_0417_OG_M1_M8_COPII_common_ERGLA_Ypt1p_Uso1p_bug1p_Bet3p_Bet5p_Trs20p_Trs23p_Trs31p_Trs33p COPII fusion, no gene assigned.
- 2 H2O [cytoplasm] + 2 GTP [cytoplasm] + PAS_chr2-1_0417_OG_M1_M8_GNG_G4_GOG_G1_mature [Golgi] => 2 H+ [cytoplasm] + 2 Phosphate [cytoplasm] + 2 GDP [cytoplasm] + PAS_chr2-1_0417_OG_M1_M8_GNG_G4_GOG_G1_mature_COPI_G1 [cytoplasm]. PAS chr2-1 0417 OG M1 M8 GNG G4 GOG G1 mature GLER COPI formation Arf1p Gea2p Rer1p Erd2p Cop1p Sec26p Sec27p Sec21p Ret2p Sec28p Ret3p, no gene assigned.
- PAS_chr2-1_0417_OG_M1_M8_GNG_G4_GOG_G1_mature_COPI_G1 [cytoplasm] => PAS_chr2-1_0417_mature [endoplasmic reticulum]. PAS chr2-1 0417 OG M1 M8 GNG G4 GOG G1 mature GLER COPI uncoating and fission Rer1p Ret2p Cop1p Sec27p Sec21p Bet1p, no gene assigned.
- PAS_chr2-1_0417_mature [endoplasmic reticulum] => PAS_chr2-1_0417_folding [endoplasmic reticulum membrane]. PAS_chr2-1_0417_OG_M1_M8_GNG_G4_GOG_G1_mature_GLER3_final demand, no gene assigned.
- 5 H2O [cytoplasm] + 5 ATP [cytoplasm] + PAS_chr2-1_0433_translocate_3 [cytoplasm] => 5 H+ [cytoplasm] + 5 Phosphate [cytoplasm] + 5 ADP [cytoplasm] + PAS_chr2-1_0433 [endoplasmic reticulum]. PAS_chr2-1_0433_Post_translation_PSTA_sec_BIP_NEFS_complex, no gene assigned.
- H2O [cytoplasm] + PAS_chr2-1_0433_translocate_3 [cytoplasm] => PAS_chr2-1_0433 [endoplasmic reticulum] + PAS_chr2-1_0433_sp [endoplasmic reticulum]. PAS_chr2-1_0433_Signal peptidase, no gene assigned.
- PAS_chr2-1_0433_sp [endoplasmic reticulum] => PAS_chr2-1_0433_sp [cytoplasm]. PAS_chr2-1_0433_export sp to cytosol, no gene assigned.
- 8 Ubiquitin_for_Transfer [cytoplasm] + PAS_chr2-1_0433_misf_G5 [endoplasmic reticulum] => 8 Ubiquitin [cytoplasm] + PAS_chr2-1_0433_misf_G6 [cytoplasm]. PAS_chr2-1_0433_ERADM_sec_Sbh1p_Sss1p_Ssh1p_Cdc48p_Ubx2p_Ufd1p_Npl4p_complex, no gene assigned.
- PAS_chr2-1_0433_COP_coated [endoplasmic reticulum] => PAS_chr2-1_0433_COP_coated [cytoplasm]. PAS_chr2-1_0433_COPII_common_ERGLA_Sec12p_Sar1p_Sec23p_Sec24p_Erv29p COPII formation, no gene assigned.
- H2O [cytoplasm] + GTP [cytoplasm] + PAS_chr2-1_0433_COP_coated [cytoplasm] => H+ [cytoplasm] + Phosphate [cytoplasm] + GDP [cytoplasm] + PAS_chr2-1_0433 [Golgi]. PAS_chr2-1_0433_COPII_common_ERGLA_Ypt1p_Uso1p_bug1p_Bet3p_Bet5p_Trs20p_Trs23p_Trs31p_Trs33p COPII fusion, no gene assigned.
- 2 H2O [cytoplasm] + 2 GTP [cytoplasm] + PAS_chr2-1_0433_mature [Golgi] => 2 H+ [cytoplasm] + 2 Phosphate [cytoplasm] + 2 GDP [cytoplasm] + PAS_chr2-1_0433_mature_COPI_G1 [cytoplasm]. PAS chr2-1 0433 mature GLER COPI formation Arf1p Gea2p Rer1p Erd2p Cop1p Sec26p Sec27p Sec21p Ret2p Sec28p Ret3p, no gene assigned.
- PAS_chr2-1_0433_mature_COPI_G1 [cytoplasm] => PAS_chr2-1_0433_mature [endoplasmic reticulum]. PAS chr2-1 0433 mature GLER COPI uncoating and fission Rer1p Ret2p Cop1p Sec27p Sec21p Bet1p, no gene assigned.
- PAS_chr2-1_0433_mature [endoplasmic reticulum] => PAS_chr2-1_0433_folding [endoplasmic reticulum membrane]. PAS_chr2-1_0433_mature_GLER3_final demand, no gene assigned.
- 6 H2O [cytoplasm] + 6 ATP [cytoplasm] + PAS_chr2-1_0546_translocate_3 [cytoplasm] => 6 H+ [cytoplasm] + 6 Phosphate [cytoplasm] + 6 ADP [cytoplasm] + PAS_chr2-1_0546 [endoplasmic reticulum]. PAS_chr2-1_0546_Post_translation_PSTA_sec_BIP_NEFS_complex, no gene assigned.
- H2O [cytoplasm] + PAS_chr2-1_0546_translocate_3 [cytoplasm] => PAS_chr2-1_0546 [endoplasmic reticulum] + PAS_chr2-1_0546_sp [endoplasmic reticulum]. PAS_chr2-1_0546_Signal peptidase, no gene assigned.
- PAS_chr2-1_0546_sp [endoplasmic reticulum] => PAS_chr2-1_0546_sp [cytoplasm]. PAS_chr2-1_0546_export sp to cytosol, no gene assigned.
- 8 Ubiquitin_for_Transfer [cytoplasm] + PAS_chr2-1_0546_misf_G5 [endoplasmic reticulum] => 8 Ubiquitin [cytoplasm] + PAS_chr2-1_0546_misf_G6 [cytoplasm]. PAS_chr2-1_0546_ERADM_sec_Sbh1p_Sss1p_Ssh1p_Cdc48p_Ubx2p_Ufd1p_Npl4p_complex, no gene assigned.
- PAS_chr2-1_0546_COP_coated [endoplasmic reticulum] => PAS_chr2-1_0546_COP_coated [cytoplasm]. PAS_chr2-1_0546_COPII_common_ERGLA_Sec12p_Sar1p_Sec23p_Sec24p_Erv29p COPII formation, no gene assigned.
- H2O [cytoplasm] + GTP [cytoplasm] + PAS_chr2-1_0546_COP_coated [cytoplasm] => H+ [cytoplasm] + Phosphate [cytoplasm] + GDP [cytoplasm] + PAS_chr2-1_0546 [Golgi]. PAS_chr2-1_0546_COPII_common_ERGLA_Ypt1p_Uso1p_bug1p_Bet3p_Bet5p_Trs20p_Trs23p_Trs31p_Trs33p COPII fusion, no gene assigned.
- 2 H2O [cytoplasm] + 2 GTP [cytoplasm] + PAS_chr2-1_0546_mature [Golgi] => 2 H+ [cytoplasm] + 2 Phosphate [cytoplasm] + 2 GDP [cytoplasm] + PAS_chr2-1_0546_mature_COPI_G1 [cytoplasm]. PAS chr2-1 0546 mature GLER COPI formation Arf1p Gea2p Rer1p Erd2p Cop1p Sec26p Sec27p Sec21p Ret2p Sec28p Ret3p, no gene assigned.
- PAS_chr2-1_0546_mature_COPI_G1 [cytoplasm] => PAS_chr2-1_0546_mature [endoplasmic reticulum]. PAS chr2-1 0546 mature GLER COPI uncoating and fission Rer1p Ret2p Cop1p Sec27p Sec21p Bet1p, no gene assigned.
- PAS_chr2-1_0546_mature [endoplasmic reticulum] => PAS_chr2-1_0546_folding [endoplasmic reticulum membrane]. PAS_chr2-1_0546_mature_GLER3_final demand, no gene assigned.
- 6 H2O [cytoplasm] + 6 ATP [cytoplasm] + PAS_chr2-1_0564_translocate_3 [cytoplasm] => 6 H+ [cytoplasm] + 6 Phosphate [cytoplasm] + 6 ADP [cytoplasm] + PAS_chr2-1_0564 [endoplasmic reticulum]. PAS_chr2-1_0564_Post_translation_PSTA_sec_BIP_NEFS_complex, no gene assigned.
- H2O [cytoplasm] + PAS_chr2-1_0564_translocate_3 [cytoplasm] => PAS_chr2-1_0564 [endoplasmic reticulum] + PAS_chr2-1_0564_sp [endoplasmic reticulum]. PAS_chr2-1_0564_Signal peptidase, no gene assigned.
- PAS_chr2-1_0564_sp [endoplasmic reticulum] => PAS_chr2-1_0564_sp [cytoplasm]. PAS_chr2-1_0564_export sp to cytosol, no gene assigned.
- 8 Ubiquitin_for_Transfer [cytoplasm] + PAS_chr2-1_0564_misf_G5 [endoplasmic reticulum] => 8 Ubiquitin [cytoplasm] + PAS_chr2-1_0564_misf_G6 [cytoplasm]. PAS_chr2-1_0564_ERADM_sec_Sbh1p_Sss1p_Ssh1p_Cdc48p_Ubx2p_Ufd1p_Npl4p_complex, no gene assigned.
- PAS_chr2-1_0564_COP_coated [endoplasmic reticulum] => PAS_chr2-1_0564_COP_coated [cytoplasm]. PAS_chr2-1_0564_COPII_common_ERGLA_Sec12p_Sar1p_Sec23p_Sec24p_Erv29p COPII formation, no gene assigned.
- H2O [cytoplasm] + GTP [cytoplasm] + PAS_chr2-1_0564_COP_coated [cytoplasm] => H+ [cytoplasm] + Phosphate [cytoplasm] + GDP [cytoplasm] + PAS_chr2-1_0564 [Golgi]. PAS_chr2-1_0564_COPII_common_ERGLA_Ypt1p_Uso1p_bug1p_Bet3p_Bet5p_Trs20p_Trs23p_Trs31p_Trs33p COPII fusion, no gene assigned.
- 2 H2O [cytoplasm] + 2 GTP [cytoplasm] + PAS_chr2-1_0564_mature [Golgi] => 2 H+ [cytoplasm] + 2 Phosphate [cytoplasm] + 2 GDP [cytoplasm] + PAS_chr2-1_0564_mature_COPI_G1 [cytoplasm]. PAS chr2-1 0564 mature GLER COPI formation Arf1p Gea2p Rer1p Erd2p Cop1p Sec26p Sec27p Sec21p Ret2p Sec28p Ret3p, no gene assigned.
- PAS_chr2-1_0564_mature_COPI_G1 [cytoplasm] => PAS_chr2-1_0564_mature [endoplasmic reticulum]. PAS chr2-1 0564 mature GLER COPI uncoating and fission Rer1p Ret2p Cop1p Sec27p Sec21p Bet1p, no gene assigned.
- PAS_chr2-1_0564_mature [endoplasmic reticulum] => PAS_chr2-1_0564_folding [endoplasmic reticulum membrane]. PAS_chr2-1_0564_mature_GLER3_final demand, no gene assigned.
- 11 H2O [cytoplasm] + 11 ATP [cytoplasm] + PAS_chr2-1_0572_translocate_3 [cytoplasm] => 11 H+ [cytoplasm] + 11 Phosphate [cytoplasm] + 11 ADP [cytoplasm] + PAS_chr2-1_0572 [endoplasmic reticulum]. PAS_chr2-1_0572_Post_translation_PSTA_sec_BIP_NEFS_complex, no gene assigned.
- H2O [cytoplasm] + PAS_chr2-1_0572_translocate_3 [cytoplasm] => PAS_chr2-1_0572 [endoplasmic reticulum] + PAS_chr2-1_0572_sp [endoplasmic reticulum]. PAS_chr2-1_0572_Signal peptidase, no gene assigned.
- PAS_chr2-1_0572_sp [endoplasmic reticulum] => PAS_chr2-1_0572_sp [cytoplasm]. PAS_chr2-1_0572_export sp to cytosol, no gene assigned.
- 8 Ubiquitin_for_Transfer [cytoplasm] + PAS_chr2-1_0572_M9_misf_G5 [endoplasmic reticulum] => 8 Ubiquitin [cytoplasm] + PAS_chr2-1_0572_M9_misf_G6 [cytoplasm]. PAS_chr2-1_0572_M9_Survaliancecplx formation of misfoled protein_Yos9p_Hrd1p_Hrd3p, no gene assigned.
- PAS_chr2-1_0572_M9_misf_G6 [cytoplasm] => 2 N-Acetyl-D-glucosamine 1-phosphate [cytoplasm] + 7 D-Mannose [endoplasmic reticulum] + PAS_chr2-1_0572_misfolding [cytoplasm]. PAS chr2-1 0572 M9 ERAD sec Dsk2p Rad23p Png1p Uba1p complex, no gene assigned.
- PAS_chr2-1_0572_M8_COP_coated [endoplasmic reticulum] => PAS_chr2-1_0572_M8_COP_coated [cytoplasm]. PAS_chr2-1_0572_M8_COPII_common_ERGLA_Sec12p_Sar1p_Sec23p_Sec24p_Erv29p COPII formation, no gene assigned.
- H2O [cytoplasm] + GTP [cytoplasm] + PAS_chr2-1_0572_M8_COP_coated [cytoplasm] => H+ [cytoplasm] + Phosphate [cytoplasm] + GDP [cytoplasm] + PAS_chr2-1_0572_M8 [Golgi]. PAS_chr2-1_0572_M8_COPII_common_ERGLA_Ypt1p_Uso1p_Bet3p_Bet5p_Trs20p_Trs23p_Trs31p_Trs33p COPII fusion, no gene assigned.
- 2 H2O [cytoplasm] + 2 GTP [cytoplasm] + PAS_chr2-1_0572_M8_GNG_G4_mature [Golgi] => 2 H+ [cytoplasm] + 2 Phosphate [cytoplasm] + 2 GDP [cytoplasm] + PAS_chr2-1_0572_M8_GNG_G4_mature_COPI_G1 [cytoplasm]. PAS chr2-1 0572 M8 GNG G4 mature GLER COPI formation Arf1p Gea2p Rer1p Erd2p Cop1p Sec26p Sec27p Sec21p Ret2p Sec28p Ret3p, no gene assigned.
- PAS_chr2-1_0572_M8_GNG_G4_mature_COPI_G1 [cytoplasm] => PAS_chr2-1_0572_mature [endoplasmic reticulum]. PAS chr2-1 0572 M8 GNG G4 mature GLER COPI uncoating and fission Rer1p Ret2p Cop1p Sec27p Sec21p Bet1p, no gene assigned.
- PAS_chr2-1_0572_mature [endoplasmic reticulum] => PAS_chr2-1_0572_folding [endoplasmic reticulum membrane]. PAS_chr2-1_0572_M8_GNG_G4_mature_GLER3_final demand, no gene assigned.
- PAS_chr2-2_0415_folding [cytoplasm] + PAS_chr3_0122_folding [cytoplasm] + PAS_chr2-1_0788_folding [cytoplasm] + PAS_FragB_0027_folding [Golgi] + PAS_chr2-2_0350_folding [vacuolar membrane] + PAS_chr2-1_0572_folding [endoplasmic reticulum membrane] + PAS_FragB_0049_folding [cytoplasm] => sec_Vps4p_Vps27p_Apl6p_Aps3p_Apm3p_Apl5p_Vam3p_complex [cytoplasm]. sec_Vps4p_Vps27p_Apl6p_Aps3p_Apm3p_Apl5p_Vam3p_complex_formation, no gene assigned.
- 4 H2O [cytoplasm] + 4 ATP [cytoplasm] + PAS_chr2-1_0589_translocate_3 [cytoplasm] => 4 H+ [cytoplasm] + 4 Phosphate [cytoplasm] + 4 ADP [cytoplasm] + PAS_chr2-1_0589 [endoplasmic reticulum]. PAS_chr2-1_0589_Post_translation_PSTA_sec_BIP_NEFS_complex, no gene assigned.
- H2O [cytoplasm] + PAS_chr2-1_0589_translocate_3 [cytoplasm] => PAS_chr2-1_0589 [endoplasmic reticulum] + PAS_chr2-1_0589_sp [endoplasmic reticulum]. PAS_chr2-1_0589_Signal peptidase, no gene assigned.
- PAS_chr2-1_0589_sp [endoplasmic reticulum] => PAS_chr2-1_0589_sp [cytoplasm]. PAS_chr2-1_0589_export sp to cytosol, no gene assigned.
- 8 Ubiquitin_for_Transfer [cytoplasm] + PAS_chr2-1_0589_M9_misf_G5 [endoplasmic reticulum] => 8 Ubiquitin [cytoplasm] + PAS_chr2-1_0589_M9_misf_G6 [cytoplasm]. PAS chr2-1 0589 M9 ERADM sec Sbh1p Sss1p Ssh1p Cdc48p Ubx2p Ufd1p Npl4p complex, no gene assigned.
- PAS_chr2-1_0589_M9_misf_G6 [cytoplasm] => 2 N-Acetyl-D-glucosamine 1-phosphate [cytoplasm] + 7 D-Mannose [endoplasmic reticulum] + PAS_chr2-1_0589_misfolding [cytoplasm]. PAS chr2-1 0589 M9 ERAD sec Dsk2p Rad23p Png1p Uba1p complex, no gene assigned.
- PAS_chr2-1_0589_M8_COP_coated [endoplasmic reticulum] => PAS_chr2-1_0589_M8_COP_coated [cytoplasm]. PAS_chr2-1_0589_M8_COPII_common_ERGLA_Sec12p_Sar1p_Sec23p_Sec24p_Erv29p COPII formation, no gene assigned.
- H2O [cytoplasm] + GTP [cytoplasm] + PAS_chr2-1_0589_M8_COP_coated [cytoplasm] => H+ [cytoplasm] + Phosphate [cytoplasm] + GDP [cytoplasm] + PAS_chr2-1_0589_M8 [Golgi]. PAS_chr2-1_0589_M8_COPII_common_ERGLA_Ypt1p_Uso1p_bug1p_Bet3p_Bet5p_Trs20p_Trs23p_Trs31p_Trs33p COPII fusion, no gene assigned.
- 2 H2O [cytoplasm] + 2 GTP [cytoplasm] + PAS_chr2-1_0589_M8_GNG_G4_mature [Golgi] => 2 H+ [cytoplasm] + 2 Phosphate [cytoplasm] + 2 GDP [cytoplasm] + PAS_chr2-1_0589_M8_GNG_G4_mature_COPI_G1 [cytoplasm]. PAS chr2-1 0589 M8 GNG G4 mature GLER COPI formation Arf1p Gea2p Rer1p Erd2p Cop1p Sec26p Sec27p Sec21p Ret2p Sec28p Ret3p, no gene assigned.
- PAS_chr2-1_0589_M8_GNG_G4_mature_COPI_G1 [cytoplasm] => PAS_chr2-1_0589_mature [endoplasmic reticulum]. PAS chr2-1 0589 M8 GNG G4 mature GLER COPI uncoating and fission Rer1p Ret2p Cop1p Sec27p Sec21p Bet1p, no gene assigned.
- PAS_chr2-1_0589_mature [endoplasmic reticulum] => PAS_chr2-1_0589_folding [endoplasmic reticulum membrane]. PAS_chr2-1_0589_M8_GNG_G4_mature_GLER3_final demand, no gene assigned.
- H2O [cytoplasm] + PAS_chr2-1_0633_translocate_3 [cytoplasm] => PAS_chr2-1_0633 [endoplasmic reticulum] + PAS_chr2-1_0633_sp [endoplasmic reticulum]. PAS_chr2-1_0633 Signal peptidase, no gene assigned.
- PAS_chr2-1_0633_sp [endoplasmic reticulum] => PAS_chr2-1_0633_sp [cytoplasm]. PAS_chr2-1_0633_export sp to cytosol, no gene assigned.
- 8 Ubiquitin_for_Transfer [cytoplasm] + PAS_chr2-1_0633_misf_G5 [endoplasmic reticulum] => 8 Ubiquitin [cytoplasm] + PAS_chr2-1_0633_misf_G6 [cytoplasm]. PAS_chr2-1_0633_Survaliancecplx formation of misfoled protein_Yos9p_Hrd1p_Hrd3p, no gene assigned.
- PAS_chr2-1_0633_COP_coated [endoplasmic reticulum] => PAS_chr2-1_0633_COP_coated [cytoplasm]. PAS_chr2-1_0633_COPII_common_ERGLA_Sec12p_Sar1p_Sec23p_Sec24p_Erv29p COPII formation, no gene assigned.
- H2O [cytoplasm] + GTP [cytoplasm] + PAS_chr2-1_0633_COP_coated [cytoplasm] => H+ [cytoplasm] + Phosphate [cytoplasm] + GDP [cytoplasm] + PAS_chr2-1_0633 [Golgi]. PAS_chr2-1_0633_COPII_common_ERGLA_Ypt1p_Uso1p_Bet3p_Bet5p_Trs20p_Trs23p_Trs31p_Trs33p COPII fusion, no gene assigned.
- 2 H2O [cytoplasm] + 2 GTP [cytoplasm] + PAS_chr2-1_0633_mature [Golgi] => 2 H+ [cytoplasm] + 2 Phosphate [cytoplasm] + 2 GDP [cytoplasm] + PAS_chr2-1_0633_mature_COPI_G1 [cytoplasm]. PAS chr2-1 0633 mature GLER COPI formation Arf1p Gea2p Rer1p Erd2p Cop1p Sec26p Sec27p Sec21p Ret2p Sec28p Ret3p, no gene assigned.
- PAS_chr2-1_0633_mature_COPI_G1 [cytoplasm] => PAS_chr2-1_0633_mature [endoplasmic reticulum]. PAS chr2-1 0633 mature GLER COPI uncoating and fission Rer1p Ret2p Cop1p Sec27p Sec21p Bet1p, no gene assigned.
- PAS_chr2-1_0633_mature [endoplasmic reticulum] => PAS_chr2-1_0633_folding [endoplasmic reticulum membrane]. PAS_chr2-1_0633_mature_GLER3_final demand, no gene assigned.
- H2O [cytoplasm] + PAS_chr2-1_0636_translocate_3 [cytoplasm] => PAS_chr2-1_0636 [endoplasmic reticulum] + PAS_chr2-1_0636_sp [endoplasmic reticulum]. PAS_chr2-1_0636 Signal peptidase, no gene assigned.
- PAS_chr2-1_0636_sp [endoplasmic reticulum] => PAS_chr2-1_0636_sp [cytoplasm]. PAS_chr2-1_0636_export sp to cytosol, no gene assigned.
- 8 Ubiquitin_for_Transfer [cytoplasm] + PAS_chr2-1_0636_M9_misf_G5 [endoplasmic reticulum] => 8 Ubiquitin [cytoplasm] + PAS_chr2-1_0636_M9_misf_G6 [cytoplasm]. PAS chr2-1 0636 M9 ERADM sec Sbh1p Sss1p Ssh1p Cdc48p Ubx2p Ufd1p Npl4p complex, no gene assigned.
- PAS_chr2-1_0636_M9_misf_G6 [cytoplasm] => 2 N-Acetyl-D-glucosamine 1-phosphate [cytoplasm] + 7 D-Mannose [endoplasmic reticulum] + PAS_chr2-1_0636_misfolding [cytoplasm]. PAS chr2-1 0636 M9 ERAD sec Dsk2p Rad23p Png1p Uba1p complex, no gene assigned.
- PAS_chr2-1_0636_M8_COP_coated [endoplasmic reticulum] => PAS_chr2-1_0636_M8_COP_coated [cytoplasm]. PAS_chr2-1_0636_M8_COPII_common_ERGLA_Sec12p_Sar1p_Sec23p_Sec24p_Erv29p COPII formation, no gene assigned.
- H2O [cytoplasm] + GTP [cytoplasm] + PAS_chr2-1_0636_M8_COP_coated [cytoplasm] => H+ [cytoplasm] + Phosphate [cytoplasm] + GDP [cytoplasm] + PAS_chr2-1_0636_M8 [Golgi]. PAS_chr2-1_0636_M8_COPII_common_ERGLA_Ypt1p_Uso1p_bug1p_Bet3p_Bet5p_Trs20p_Trs23p_Trs31p_Trs33p COPII fusion, no gene assigned.
- 2 H2O [cytoplasm] + 2 GTP [cytoplasm] + PAS_chr2-1_0636_M8_GNG_G4_mature [Golgi] => 2 H+ [cytoplasm] + 2 Phosphate [cytoplasm] + 2 GDP [cytoplasm] + PAS_chr2-1_0636_M8_GNG_G4_mature_COPI_G1 [cytoplasm]. PAS chr2-1 0636 M8 GNG G4 mature GLER COPI formation Arf1p Gea2p Rer1p Erd2p Cop1p Sec26p Sec27p Sec21p Ret2p Sec28p Ret3p, no gene assigned.
- PAS_chr2-1_0636_M8_GNG_G4_mature_COPI_G1 [cytoplasm] => PAS_chr2-1_0636_mature [endoplasmic reticulum]. PAS chr2-1 0636 M8 GNG G4 mature GLER COPI uncoating and fission Rer1p Ret2p Cop1p Sec27p Sec21p Bet1p, no gene assigned.
- PAS_chr2-1_0636_mature [endoplasmic reticulum] => PAS_chr2-1_0636_folding [endoplasmic reticulum membrane]. PAS_chr2-1_0636_M8_GNG_G4_mature_GLER3_final demand, no gene assigned.
- 7 H2O [cytoplasm] + 7 ATP [cytoplasm] + PAS_chr2-1_0644_translocate_3 [cytoplasm] => 7 H+ [cytoplasm] + 7 Phosphate [cytoplasm] + 7 ADP [cytoplasm] + PAS_chr2-1_0644 [endoplasmic reticulum]. PAS_chr2-1_0644_Post_translation_PSTA_sec_BIP_NEFS_complex, no gene assigned.
- H2O [cytoplasm] + PAS_chr2-1_0644_translocate_3 [cytoplasm] => PAS_chr2-1_0644 [endoplasmic reticulum] + PAS_chr2-1_0644_sp [endoplasmic reticulum]. PAS_chr2-1_0644_Signal peptidase, no gene assigned.
- PAS_chr2-1_0644_sp [endoplasmic reticulum] => PAS_chr2-1_0644_sp [cytoplasm]. PAS_chr2-1_0644_export sp to cytosol, no gene assigned.
- 8 Ubiquitin_for_Transfer [cytoplasm] + PAS_chr2-1_0644_misf_G5 [endoplasmic reticulum] => 8 Ubiquitin [cytoplasm] + PAS_chr2-1_0644_misf_G6 [cytoplasm]. PAS_chr2-1_0644_Survaliancecplx formation of misfoled protein_Yos9p_Hrd1p_Hrd3p, no gene assigned.
- PAS_chr2-1_0644_COP_coated [endoplasmic reticulum] => PAS_chr2-1_0644_COP_coated [cytoplasm]. PAS_chr2-1_0644_COPII_common_ERGLA_Sec12p_Sar1p_Sec23p_Sec24p_Erv29p COPII formation, no gene assigned.
- H2O [cytoplasm] + GTP [cytoplasm] + PAS_chr2-1_0644_COP_coated [cytoplasm] => H+ [cytoplasm] + Phosphate [cytoplasm] + GDP [cytoplasm] + PAS_chr2-1_0644 [Golgi]. PAS_chr2-1_0644_COPII_common_ERGLA_Ypt1p_Uso1p_Bet3p_Bet5p_Trs20p_Trs23p_Trs31p_Trs33p COPII fusion, no gene assigned.
- H2O [cytoplasm] + GTP [cytoplasm] + PAS_chr2-1_0644_mature [Golgi] => H+ [cytoplasm] + Phosphate [cytoplasm] + GDP [cytoplasm] + PAS_chr2-1_0644_folding [cell envelope]. PAS chr2-1 0644 mature LDSV Arf1p Sec3p Sec5p Sec6p Sec8p Sec10p Sec15p Exo70p Exo84p Sec4p Chc1p Clc1p, no gene assigned.